Transport, Inner Membrane in an organism or community that the file does not name
Subsystem of NL_bin_26_pep (JianfengLiu1/Biohydrogen_GEMs_iMeta), a genome-scale metabolic model of an organism or community that the file does not name. It holds 37 reactions and 19 genes.
The model file names no subsystems; reactions are grouped by the subsystem or pathway that their identifiers have in BiGG, VMH, KEGG or MetaCyc, so a group may be only a fragment of its pathway.

1. 2-Acyl-sn-glycero-3-phosphoethanolamine (n-C14:1) transporter via facilitated diffusion (periplasm) (2AGPE141tipp)
   2-Acyl-sn-glycero-3-phosphoethanolamine (n-C14:1) [periplasm] → 2-Acyl-sn-glycero-3-phosphoethanolamine (n-C14:1) [cytosol]

2. 2-Acyl-sn-glycero-3-phosphoethanolamine (n-C16:1) transporter via facilitated diffusion (periplasm) (2AGPE161tipp)
   2-Acyl-sn-glycero-3-phosphoethanolamine (n-C16:1) [periplasm] → 2-Acyl-sn-glycero-3-phosphoethanolamine (n-C16:1) [cytosol]

3. 2-Acyl-sn-glycero-3-phosphoethanolamine (n-C18:1) transporter via facilitated diffusion (periplasm) (2AGPE181tipp)
   2-Acyl-sn-glycero-3-phosphoethanolamine (n-C18:1) [periplasm] → 2-Acyl-sn-glycero-3-phosphoethanolamine (n-C18:1) [cytosol]

4. Acetaldehyde reversible transport (periplasm) (ACALDtpp)
   Acetaldehyde [periplasm] ⇌ Acetaldehyde [cytosol]
   Genes: none (spontaneous)

5. Arsenite transporter via sodium antiport (periplasm) (ASO3t4pp)
   Arsenite [cytosol] + Sodium [periplasm] → Arsenite [periplasm] + Sodium [cytosol]
   Genes: NL_bin_26_GM000096

6. L-aspartate transport via ABC system (periplasm) (ASPabcpp), EC 3.6.3.21
   L-Aspartate [periplasm] + ATP [cytosol] + H2O [cytosol] → ADP [cytosol] + L-Aspartate [cytosol] + H+ [cytosol] + Phosphate [cytosol]
   Genes: NL_bin_26_GM001829

7. L-aspartate uptake via facillitated diffusion (ASPtpp)
   L-Aspartate [periplasm] ⇌ L-Aspartate [cytosol]
   Genes: NL_bin_26_GM000847

8. Calcium transport via ABC system (periplasm) (CA2abcpp), EC 3.6.3.8
   ATP [cytosol] + Calcium [periplasm] + H2O [cytosol] → ADP [cytosol] + Calcium [cytosol] + H+ [cytosol] + Phosphate [cytosol]
   Genes: NL_bin_26_GM000841

9. Cadmium (Cd+2) transport out via proton antiport (periplasm) (CD2t4pp)
   Cadmium [cytosol] + H+ [periplasm] + Potassium [periplasm] → Cadmium [periplasm] + H+ [cytosol] + Potassium [cytosol]
   Genes: NL_bin_26_GM000946 or NL_bin_26_GM000947 or (NL_bin_26_GM001024 and NL_bin_26_GM001025)

10. Chitobiose transport via PEP:Pyr PTS (periplasm) (CHTBSptspp)
   N,N'-diacetylchitobiose [periplasm] + Phosphoenolpyruvate [cytosol] → Diacetylchitobiose-6-phosphate [cytosol] + Pyruvate [cytosol]
   Genes: NL_bin_26_GM001399

11. CO2 transporter via diffusion (periplasm) (CO2tpp)
   CO2 [periplasm] ⇌ CO2 [cytosol]
   Genes: none (spontaneous)

12. Cobalt transport out via proton antiporter (periplasm) (COBALTt4pp)
   Co2+ [cytosol] + H+ [periplasm] + Potassium [periplasm] → Co2+ [periplasm] + H+ [cytosol] + Potassium [cytosol]
   Genes: NL_bin_26_GM000946 or NL_bin_26_GM000947 or (NL_bin_26_GM001024 and NL_bin_26_GM001025)

13. Co transport via diffusion (periplasm to cytosol) (Cotpp)
   Carbon monoxide [periplasm] ⇌ Carbon monoxide [cytosol]
   Genes: none (spontaneous)

14. D-alanine transport via ABC peptide transporter (DALAabcpp)
   D-Alanine [periplasm] + ATP [cytosol] + H2O [cytosol] → ADP [cytosol] + D-Alanine [cytosol] + H+ [cytosol] + Phosphate [cytosol]

15. Iron (III) transport via ABC system (GTP) (periplasm) (FE3Gabcpp)
   Iron (Fe3+) [periplasm] + GTP [cytosol] + H2O [cytosol] → Iron (Fe3+) [cytosol] + GDP [cytosol] + H+ [cytosol] + Phosphate [cytosol]
   Genes: NL_bin_26_GM000975

16. Formate transport via diffusion (cytoplasm to periplasm) (FORtppi)
   Formate [cytosol] → Formate [periplasm]

17. Fumarate transport via diffusion in (periplasm) (FUMt1pp)
   Fumarate [periplasm] ⇌ Fumarate [cytosol]
   Genes: NL_bin_26_GM000847

18. Glycine betaine transport via proton antiport (periplasm) (GLYBt3pp)
   Glycine betaine [cytosol] + H+ [periplasm] → Glycine betaine [periplasm] + H+ [cytosol]

19. H2O transport via diffusion (periplasm) (H2Otpp)
   H2O [periplasm] ⇌ H2O [cytosol]
   Genes: NL_bin_26_GM000751 (can also be spontaneous)

20. Hydrogen transport diffusion (periplasm) (H2tpp)
   Hydrogen [periplasm] ⇌ Hydrogen [cytosol]
   Genes: (NL_bin_26_GM001731 and NL_bin_26_GM001732 and NL_bin_26_GM001733 and NL_bin_26_GM001734) (can also be spontaneous)

21. Indole transport via proton symport, irreversible (periplasm) (INDOLEt2pp)
   H+ [periplasm] + Indole [periplasm] → H+ [cytosol] + Indole [cytosol]
   Genes: NL_bin_26_GM000680

22. L-alanyl-L-glutamate transport in via proton symport (periplasm) (LALALGLUtpp)
   L-alanine-L-glutamate [periplasm] + H+ [periplasm] → L-alanine-L-glutamate [cytosol] + H+ [cytosol]

23. Nickel transport out via antiport (periplasm) (NI2t4pp)
   H+ [periplasm] + Potassium [periplasm] + Nickel [cytosol] → H+ [cytosol] + Potassium [cytosol] + Nickel [periplasm]
   Genes: NL_bin_26_GM000946 or NL_bin_26_GM000947 or (NL_bin_26_GM001024 and NL_bin_26_GM001025)

24. Phosphatidylethanolamine transport via ABC system (n-C14:1, periplasm) (PE141abcpp)
   ATP [cytosol] + H2O [cytosol] + Phosphatidylethanolamine (ditetradec-7-enoyl, n-C14:1) [cytosol] → ADP [cytosol] + H+ [cytosol] + Phosphatidylethanolamine (ditetradec-7-enoyl, n-C14:1) [periplasm] + Phosphate [cytosol]

25. Phosphatidylethanolamine transport via ABC system (n-C16:1, periplasm) (PE161abcpp)
   ATP [cytosol] + H2O [cytosol] + Phosphatidylethanolamine (dihexadec-9enoyl, n-C16:1) [cytosol] → ADP [cytosol] + H+ [cytosol] + Phosphatidylethanolamine (dihexadec-9enoyl, n-C16:1) [periplasm] + Phosphate [cytosol]

26. Phosphatidylethanolamine transport via ABC system (n-C18:1, periplasm) (PE181abcpp)
   ATP [cytosol] + H2O [cytosol] + Phosphatidylethanolamine (dioctadec-11-enoyl, n-C18:1) [cytosol] → ADP [cytosol] + H+ [cytosol] + Phosphatidylethanolamine (dioctadec-11-enoyl, n-C18:1) [periplasm] + Phosphate [cytosol]

27. Inorganic diphosphatase (one proton translocation) (periplasm) (PPA_1pp), EC 3.6.1.1
   H2O [cytosol] + Diphosphate [cytosol] → H+ [periplasm] + 2 Phosphate [cytosol]
   Genes: NL_bin_26_GM000674

28. L-Prolinylglycine (Pro-Gly) transport via ABC system (periplasm) (PROGLYabcpp)
   ATP [cytosol] + H2O [cytosol] + L-Prolinylglycine [periplasm] → ADP [cytosol] + H+ [cytosol] + Phosphate [cytosol] + L-Prolinylglycine [cytosol]

29. Putrescine transport via ABC system (periplasm) (PTRCabcpp), EC 3.6.3.31
   ATP [cytosol] + H2O [cytosol] + Putrescine [periplasm] → ADP [cytosol] + H+ [cytosol] + Phosphate [cytosol] + Putrescine [cytosol]
   Genes: NL_bin_26_GM000477

30. Sulfate transport via sodium symport (SO4t4pp_1)
   Sodium [periplasm] + Sulfate [periplasm] → Sodium [cytosol] + Sulfate [cytosol]
   Genes: NL_bin_26_GM001621

31. Succinate transport via diffusion in (periplasm) (SUCCt1pp)
   Succinate [periplasm] ⇌ Succinate [cytosol]
   Genes: NL_bin_26_GM000847

32. Xanthine reversible transport (periplasm) (XANtpp)
   Xanthine [periplasm] ⇌ Xanthine [cytosol]

33. Zinc transport out via antiport (periplasm) (ZN2t4pp)
   H+ [periplasm] + Potassium [periplasm] + Zinc [cytosol] → H+ [cytosol] + Potassium [cytosol] + Zinc [periplasm]
   Genes: NL_bin_26_GM000946 or NL_bin_26_GM000947 or (NL_bin_26_GM001024 and NL_bin_26_GM001025)

34. Arsenate reversible transport via symport (periplasm) (ASO4rt2rpp)
   Arsenate [periplasm] + H+ [periplasm] → Arsenate [cytosol] + H+ [cytosol]

35. Arsenate transporter via sodium antiport (periplasm) (ASO4t4pp)
   Arsenate [cytosol] + Sodium [periplasm] → Arsenate [periplasm] + Sodium [cytosol]
   Genes: NL_bin_26_GM000096

36. Iron (II) transport via ABC system (GTP) (periplasm) (FE2Gabcpp)
   Fe2+ [periplasm] + GTP [cytosol] + H2O [cytosol] → Fe2+ [cytosol] + GDP [cytosol] + H+ [cytosol] + Phosphate [cytosol]
   Genes: NL_bin_26_GM000975

37. Iron(II) transport out via antiport (periplasm) (FE2t4pp)
   Fe2+ [cytosol] + H+ [periplasm] + Potassium [periplasm] → Fe2+ [periplasm] + H+ [cytosol] + Potassium [cytosol]
   Genes: NL_bin_26_GM000947 or (NL_bin_26_GM001024 and NL_bin_26_GM001025)